One subsystem of PlantCoreMetabolism v2.0.0 (sshameer/Sorghum), a genome-scale metabolic model of an organism or community that the file does not name: 6 reactions.

- RIBULOSE-5P ⇌ XYLULOSE-5-PHOSPHATE in the cytoplasm. RIBULP3EPIM-RXN:ribulose phosphate 3-epimerase (EC 5.1.3.1), no gene assigned.
- Glyceraldehyde3-phosphate + D-SEDOHEPTULOSE-7-P ⇌ RIBOSE_5P + XYLULOSE-5-PHOSPHATE in the plastid. 1TRANSKETO-RXN:Transketolase (EC 2.2.1.1), no gene assigned.
- RIBOSE_5P ⇌ RIBULOSE-5P in the plastid. RIB5PISOM-RXN:Ribose 5-phosphate epimerase (EC 5.3.1.6), no gene assigned.
- RIBULOSE-5P ⇌ XYLULOSE-5-PHOSPHATE in the plastid. RIBULP3EPIM-RXN:ribulose phosphate 3-epimerase (EC 5.1.3.1), no gene assigned.
- ERYTHROSE-4P + XYLULOSE-5-PHOSPHATE ⇌ FRUCTOSE-6P + Glyceraldehyde3-phosphate in the plastid. 2TRANSKETO-RXN:Transketolase (EC 2.2.1.1), no gene assigned.
- Glyceraldehyde3-phosphate + D-SEDOHEPTULOSE-7-P ⇌ ERYTHROSE-4P + FRUCTOSE-6P in the plastid. TRANSALDOL-RXN:Transaldolase (EC 2.2.1.2), no gene assigned.

Subsystem: pentosephosphatepathway(non-oxidativebranch)